Fatty Acid Metabolism in an organism or community that the file does not name
Subsystem of JX_bin_16_pep (JianfengLiu1/Biohydrogen_GEMs_iMeta), a genome-scale metabolic model of an organism or community that the file does not name. It holds 10 reactions and 1 gene.
The model file names no subsystems; reactions are grouped by the subsystem or pathway that their identifiers have in BiGG, VMH, KEGG or MetaCyc, so a group may be only a fragment of its pathway.

1. 3R 3 Hydroxypentanoyl CoA reductase (3HPTNCOAR)
   3-Hydroxypentoyl-CoA + NADP+ => 3 Oxopentanoyl CoA + H+ + NADPH  (cytosol)

2. 3 Oxopentanoyl CoA thiolase (KAT33)
   3 Oxopentanoyl CoA + CoA => Acetyl-CoA + Propanoyl-CoA  (cytosol)

3. Fatty acid synthase  n C80   lumped reaction (FAS80_L), EC 2.3.1.85
   Acetyl-CoA + 8 H+ + 3 Malonyl CoA + 6 NADPH => 3 CO2 + 4 CoA + 2 H2O + 6 NADP+ + Octanoate (n-C8:0)  (cytosol)
   Genes: JX_bin_16_GM000025

4. Fatty acid synthase  n C100 (FAS100), EC 2.3.1.85
   3 H+ + Malonyl CoA + 2 NADPH + Octanoate (n-C8:0) => CO2 + CoA + Decanoate (n-C10:0) + H2O + 2 NADP+  (cytosol)
   Genes: JX_bin_16_GM000025

5. Fatty acid synthase  n C120 (FAS120), EC 2.3.1.85
   Decanoate (n-C10:0) + 3 H+ + Malonyl CoA + 2 NADPH => CO2 + CoA + Dodecanoate (n-C12:0) + H2O + 2 NADP+  (cytosol)
   Genes: JX_bin_16_GM000025

6. Fatty acid synthase  n C140 (FAS140), EC 2.3.1.85
   Dodecanoate (n-C12:0) + 3 H+ + Malonyl CoA + 2 NADPH => CO2 + CoA + H2O + 2 NADP+ + Tetradecanoate (n-C14:0)  (cytosol)
   Genes: JX_bin_16_GM000025

7. Fatty acid synthase  n C160 (FAS160), EC 2.3.1.85
   3 H+ + Malonyl CoA + 2 NADPH + Tetradecanoate (n-C14:0) => CO2 + CoA + H2O + Hexadecanoate (n-C16:0) + 2 NADP+  (cytosol)
   Genes: JX_bin_16_GM000025

8. Fatty acid synthase  n C180 (FAS180), EC 2.3.1.85
   3 H+ + Hexadecanoate (n-C16:0) + Malonyl CoA + 2 NADPH => CO2 + CoA + H2O + 2 NADP+ + Octadecanoate (n-C18:0)  (cytosol)
   Genes: JX_bin_16_GM000025

9. Fatty acid synthase  n C181 (FAS181)
   4 H+ + Hexadecanoate (n-C16:0) + Malonyl CoA + 3 NADPH + O2 => CO2 + CoA + 3 H2O + 3 NADP+ + Octadecenoate (n-C18:1)  (cytosol)
   Genes: JX_bin_16_GM000025

10. Fatty acid synthase  n C161 (FAS161)
   4 H+ + Malonyl CoA + 3 NADPH + O2 + Tetradecanoate (n-C14:0) => CO2 + CoA + 3 H2O + Hexadecenoate (n-C16:1) + 3 NADP+  (cytosol)
   Genes: JX_bin_16_GM000025